A KEGG organism pathway
Organism: Mycobacterium canettii CIPT 140060008 (Prokaryotes > Bacteria > Actinomycetota > Mycobacterium)
Projected from a reference pathway through KEGG orthologs, so not all of it need apply to this organism.

## Reaction sequence 1
Step 1: Acetyl-[acyl-carrier protein] + Malonyl-[acyl-carrier protein] => Acetoacetyl-[acp]. Acetyl-[acyl-carrier protein] + Malonyl-[acyl-carrier protein] <=> Acetoacetyl-[acp] + CO2 + Acyl-carrier protein (R04355, EC 2.3.1.-). Catalysed by fatty acid synthase, bacteria type: fas (BN44_50519).
Step 2: Acetoacetyl-[acp] <=> (3R)-3-Hydroxybutanoyl-[acyl-carrier protein]. (3R)-3-Hydroxybutanoyl-[acyl-carrier protein] + NADP+ <=> Acetoacetyl-[acp] + NADPH + H+ (R04533, EC 1.1.1.100, 2.3.1.-). Catalysed by 3-oxoacyl-[acyl-carrier protein] reductase: fabG (BN44_10279), fabG (BN44_11517); fatty acid synthase, bacteria type: fas.
Step 3: (3R)-3-Hydroxybutanoyl-[acyl-carrier protein] <=> But-2-enoyl-[acyl-carrier protein]. (3R)-3-Hydroxybutanoyl-[acyl-carrier protein] <=> But-2-enoyl-[acyl-carrier protein] + H2O (R04428, EC 2.3.1.-). Catalysed by fatty acid synthase, bacteria type: fas.
Step 4: But-2-enoyl-[acyl-carrier protein] <=> Butyryl-[acp]. Butyryl-[acp] + NAD+ <=> But-2-enoyl-[acyl-carrier protein] + NADH + H+ (R04429, EC 2.3.1.-). Catalysed by fatty acid synthase, bacteria type: fas.
Step 5: Butyryl-[acp] + Malonyl-[acyl-carrier protein] => 3-Oxohexanoyl-[acp]. Butyryl-[acp] + Malonyl-[acyl-carrier protein] <=> 3-Oxohexanoyl-[acp] + CO2 + Acyl-carrier protein (R04952, EC 2.3.1.-). Catalysed by fatty acid synthase, bacteria type: fas.
Step 6: 3-Oxohexanoyl-[acp] <=> (3R)-3-Hydroxyhexanoyl-[acyl-carrier protein]. (3R)-3-Hydroxyhexanoyl-[acyl-carrier protein] + NADP+ <=> 3-Oxohexanoyl-[acp] + NADPH + H+ (R04953, EC 1.1.1.100, 2.3.1.-). Catalysed by 3-oxoacyl-[acyl-carrier protein] reductase: fabG; fatty acid synthase, bacteria type: fas.
Step 7: (3R)-3-Hydroxyhexanoyl-[acyl-carrier protein] <=> trans-Hex-2-enoyl-[acp]. (3R)-3-Hydroxyhexanoyl-[acyl-carrier protein] <=> trans-Hex-2-enoyl-[acp] + H2O (R04954, EC 2.3.1.-). Catalysed by fatty acid synthase, bacteria type: fas.
Step 8: trans-Hex-2-enoyl-[acp] <=> Hexanoyl-[acp]. Hexanoyl-[acp] + NAD+ <=> trans-Hex-2-enoyl-[acp] + NADH + H+ (R04955, EC 2.3.1.-). Catalysed by fatty acid synthase, bacteria type: fas.
Step 9: Hexanoyl-[acp] + Malonyl-[acyl-carrier protein] => 3-Oxooctanoyl-[acp]. Hexanoyl-[acp] + Malonyl-[acyl-carrier protein] <=> 3-Oxooctanoyl-[acp] + CO2 + Acyl-carrier protein (R04957, EC 2.3.1.-). Catalysed by fatty acid synthase, bacteria type: fas.
Step 10: 3-Oxooctanoyl-[acp] <=> (3R)-3-Hydroxyoctanoyl-[acyl-carrier protein]. (3R)-3-Hydroxyoctanoyl-[acyl-carrier protein] + NADP+ <=> 3-Oxooctanoyl-[acp] + NADPH + H+ (R04536, EC 1.1.1.100, 2.3.1.-). Catalysed by 3-oxoacyl-[acyl-carrier protein] reductase: fabG; fatty acid synthase, bacteria type: fas.
Step 11: (3R)-3-Hydroxyoctanoyl-[acyl-carrier protein] <=> trans-Oct-2-enoyl-[acp]. (3R)-3-Hydroxyoctanoyl-[acyl-carrier protein] <=> trans-Oct-2-enoyl-[acp] + H2O (R04537, EC 2.3.1.-). Catalysed by fatty acid synthase, bacteria type: fas.
Step 12: trans-Oct-2-enoyl-[acp] <=> Octanoyl-[acp]. Octanoyl-[acp] + NAD+ <=> trans-Oct-2-enoyl-[acp] + NADH + H+ (R04958, EC 2.3.1.-). Catalysed by fatty acid synthase, bacteria type: fas.
Step 13: Octanoyl-[acp] + Malonyl-[acyl-carrier protein] => 3-Oxodecanoyl-[acp]. Octanoyl-[acp] + Malonyl-[acyl-carrier protein] <=> 3-Oxodecanoyl-[acp] + CO2 + Acyl-carrier protein (R04960, EC 2.3.1.-). Catalysed by fatty acid synthase, bacteria type: fas.
Step 14: 3-Oxodecanoyl-[acp] <=> (3R)-3-Hydroxydecanoyl-[acyl-carrier protein]. (3R)-3-Hydroxydecanoyl-[acyl-carrier protein] + NADP+ <=> 3-Oxodecanoyl-[acp] + NADPH (R04534, EC 1.1.1.100, 2.3.1.-). Catalysed by 3-oxoacyl-[acyl-carrier protein] reductase: fabG; fatty acid synthase, bacteria type: fas.
Step 15: (3R)-3-Hydroxydecanoyl-[acyl-carrier protein] <=> trans-Dec-2-enoyl-[acp]. (3R)-3-Hydroxydecanoyl-[acyl-carrier protein] <=> trans-Dec-2-enoyl-[acp] + H2O (R04535, EC 2.3.1.-). Catalysed by fatty acid synthase, bacteria type: fas.
Step 16: trans-Dec-2-enoyl-[acp] <=> Decanoyl-[acp]. Decanoyl-[acp] + NAD+ <=> trans-Dec-2-enoyl-[acp] + NADH + H+ (R04961, EC 2.3.1.-). Catalysed by fatty acid synthase, bacteria type: fas.
Step 17: Decanoyl-[acp] + Malonyl-[acyl-carrier protein] => 3-Oxododecanoyl-[acp]. Decanoyl-[acp] + Malonyl-[acyl-carrier protein] <=> 3-Oxododecanoyl-[acp] + CO2 + Acyl-carrier protein (R04963, EC 2.3.1.-). Catalysed by fatty acid synthase, bacteria type: fas.
Step 18: 3-Oxododecanoyl-[acp] <=> (3R)-3-Hydroxydodecanoyl-[acyl-carrier protein]. (3R)-3-Hydroxydodecanoyl-[acyl-carrier protein] + NADP+ <=> 3-Oxododecanoyl-[acp] + NADPH + H+ (R04964, EC 1.1.1.100, 2.3.1.-). Catalysed by 3-oxoacyl-[acyl-carrier protein] reductase: fabG; fatty acid synthase, bacteria type: fas.
Step 19: (3R)-3-Hydroxydodecanoyl-[acyl-carrier protein] <=> trans-Dodec-2-enoyl-[acp]. (3R)-3-Hydroxydodecanoyl-[acyl-carrier protein] <=> trans-Dodec-2-enoyl-[acp] + H2O (R04965, EC 2.3.1.-). Catalysed by fatty acid synthase, bacteria type: fas.
Step 20: trans-Dodec-2-enoyl-[acp] <=> Dodecanoyl-[acyl-carrier protein]. Dodecanoyl-[acyl-carrier protein] + NAD+ <=> trans-Dodec-2-enoyl-[acp] + NADH + H+ (R04724, EC 2.3.1.-). Catalysed by fatty acid synthase, bacteria type: fas.
Step 21: Dodecanoyl-[acyl-carrier protein] + Malonyl-[acyl-carrier protein] => 3-Oxotetradecanoyl-[acp]. Dodecanoyl-[acyl-carrier protein] + Malonyl-[acyl-carrier protein] <=> 3-Oxotetradecanoyl-[acp] + CO2 + Acyl-carrier protein (R04726, EC 2.3.1.-). Catalysed by fatty acid synthase, bacteria type: fas.
Step 22: 3-Oxotetradecanoyl-[acp] <=> (3R)-3-Hydroxytetradecanoyl-[acyl-carrier protein]. (3R)-3-Hydroxytetradecanoyl-[acyl-carrier protein] + NADP+ <=> 3-Oxotetradecanoyl-[acp] + NADPH + H+ (R04566, EC 1.1.1.100, 2.3.1.-). Catalysed by 3-oxoacyl-[acyl-carrier protein] reductase: fabG; fatty acid synthase, bacteria type: fas.
Step 23: (3R)-3-Hydroxytetradecanoyl-[acyl-carrier protein] <=> trans-Tetradec-2-enoyl-[acp]. (3R)-3-Hydroxytetradecanoyl-[acyl-carrier protein] <=> trans-Tetradec-2-enoyl-[acp] + H2O (R04568, EC 2.3.1.-). Catalysed by fatty acid synthase, bacteria type: fas.
Step 24: trans-Tetradec-2-enoyl-[acp] <=> Tetradecanoyl-[acp]. Tetradecanoyl-[acp] + NAD+ <=> trans-Tetradec-2-enoyl-[acp] + NADH + H+ (R04966, EC 2.3.1.-). Catalysed by fatty acid synthase, bacteria type: fas.
Step 25: Tetradecanoyl-[acp] + Malonyl-[acyl-carrier protein] => 3-Oxohexadecanoyl-[acp]. Tetradecanoyl-[acp] + Malonyl-[acyl-carrier protein] <=> 3-Oxohexadecanoyl-[acp] + CO2 + Acyl-carrier protein (R04968, EC 2.3.1.-). Catalysed by fatty acid synthase, bacteria type: fas.
Step 26: 3-Oxohexadecanoyl-[acp] <=> (3R)-3-Hydroxypalmitoyl-[acyl-carrier protein]. (3R)-3-Hydroxypalmitoyl-[acyl-carrier protein] + NADP+ <=> 3-Oxohexadecanoyl-[acp] + NADPH + H+ (R04543, EC 1.1.1.100, 2.3.1.-). Catalysed by 3-oxoacyl-[acyl-carrier protein] reductase: fabG; fatty acid synthase, bacteria type: fas.
Step 27: (3R)-3-Hydroxypalmitoyl-[acyl-carrier protein] <=> trans-Hexadec-2-enoyl-[acp]. (3R)-3-Hydroxypalmitoyl-[acyl-carrier protein] <=> trans-Hexadec-2-enoyl-[acp] + H2O (R04544, EC 2.3.1.-). Catalysed by fatty acid synthase, bacteria type: fas.
Step 28: trans-Hexadec-2-enoyl-[acp] <=> Hexadecanoyl-[acp]. Hexadecanoyl-[acp] + NAD+ <=> trans-Hexadec-2-enoyl-[acp] + NADH + H+ (R04969, EC 2.3.1.-). Catalysed by fatty acid synthase, bacteria type: fas.

## Reaction sequence 2
Step 1: Acetyl-CoA <=> Malonyl-CoA. ATP + Acetyl-CoA + HCO3- <=> ADP + Orthophosphate + Malonyl-CoA (R00742, EC 6.4.1.2). Catalysed by acetyl-CoA carboxylase biotin carboxyl carrier protein: TB7 (BN44_60741); acetyl-CoA/propionyl-CoA/long-chain acyl-CoA carboxylase, biotin carboxylase, biotin carboxyl carrier protein: accA (BN44_70076); acetyl-CoA/propionyl-CoA carboxylase carboxyl transferase subunit: accD (BN44_50190).
Step 2: Malonyl-CoA => Malonyl-[acyl-carrier protein]. Malonyl-CoA + Acyl-carrier protein <=> CoA + Malonyl-[acyl-carrier protein] (R01626, EC 2.3.1.39, 2.3.1.-). Catalysed by [acyl-carrier-protein] S-malonyltransferase: fabD (BN44_10711), fabD (BN44_50186); fatty acid synthase, bacteria type: fas.
Step 3: From the substrate of step 1: Acetyl-CoA => Acetyl-[acyl-carrier protein]. Acetyl-CoA + Acyl-carrier protein <=> CoA + Acetyl-[acyl-carrier protein] (R01624, EC 2.3.1.-). Catalysed by fatty acid synthase, bacteria type: fas.
Step 4: Acetyl-[acyl-carrier protein] + Malonyl-[acyl-carrier protein] => Acetoacetyl-[acp]. Reaction R04355 (fas), as in step 1 of reaction sequence 1.

## Further reactions
- Hexadecanoic acid => Palmitoyl-CoA. ATP + Hexadecanoic acid + CoA <=> AMP + Palmitoyl-CoA + Diphosphate (R01280, EC 6.2.1.3). Catalysed by long-chain-fatty-acid---CoA ligase: BN44_50122; long-chain-fatty-acid---CoA ligase: fadD (BN44_60605).
- 3-Oxoacyl-[acyl-carrier protein] <=> (3R)-3-Hydroxyacyl-[acyl-carrier protein]. (3R)-3-Hydroxyacyl-[acyl-carrier protein] + NADP+ <=> 3-Oxoacyl-[acyl-carrier protein] + NADPH + H+ (R02767, EC 1.1.1.100). Catalysed by 3-oxoacyl-[acyl-carrier protein] reductase: fabG.
- Hexadecanoyl-[acp] + Malonyl-[acyl-carrier protein] => 3-Oxostearoyl-[acp]. Hexadecanoyl-[acp] + Malonyl-[acyl-carrier protein] <=> 3-Oxostearoyl-[acp] + Acyl-carrier protein + CO2 (R07762, EC 2.3.1.-). Catalysed by fatty acid synthase, bacteria type: fas.
- 3-Oxostearoyl-[acp] <=> (3R)-3-Hydroxyoctadecanoyl-[acyl-carrier protein]. 3-Oxostearoyl-[acp] + NADPH + H+ <=> (3R)-3-Hydroxyoctadecanoyl-[acyl-carrier protein] + NADP+ (R07763, EC 1.1.1.100, 2.3.1.-). Catalysed by 3-oxoacyl-[acyl-carrier protein] reductase: fabG; fatty acid synthase, bacteria type: fas.
- (3R)-3-Hydroxyoctadecanoyl-[acyl-carrier protein] <=> (2E)-Octadecenoyl-[acp]. (3R)-3-Hydroxyoctadecanoyl-[acyl-carrier protein] <=> (2E)-Octadecenoyl-[acp] + H2O (R07764, EC 2.3.1.-). Catalysed by fatty acid synthase, bacteria type: fas.
- (2E)-Octadecenoyl-[acp] <=> Octadecanoyl-[acyl-carrier protein]. (2E)-Octadecenoyl-[acp] + NADH + H+ <=> Octadecanoyl-[acyl-carrier protein] + NAD+ (R07765, EC 2.3.1.-). Catalysed by fatty acid synthase, bacteria type: fas.
- Octadecanoyl-[acyl-carrier protein] => Oleoyl-[acyl-carrier protein]. Octadecanoyl-[acyl-carrier protein] + 2 Reduced ferredoxin + Oxygen + 2 H+ <=> Oleoyl-[acyl-carrier protein] + 2 Oxidized ferredoxin + 2 H2O (R03370, EC 1.14.19.2). Catalysed by acyl-[acyl-carrier protein] desaturase: desA (BN44_10898); acyl-[acyl-carrier protein] desaturase: desA (BN44_11218).
- Hexadecanoyl-[acp] => Hexadecenoyl-[acyl-carrier protein]. Hexadecanoyl-[acp] + 2 Reduced ferredoxin + Oxygen + 2 H+ <=> Hexadecenoyl-[acyl-carrier protein] + 2 Oxidized ferredoxin + 2 H2O (R08161, EC 1.14.19.2). Catalysed by acyl-[acyl-carrier protein] desaturase: desA; acyl-[acyl-carrier protein] desaturase: desA.
- Hexadecanoyl-[acp] => Palmitoyl-CoA. Hexadecanoyl-[acp] + CoA <=> Palmitoyl-CoA + Acyl-carrier protein (R10700, EC 2.3.1.-). Catalysed by fatty acid synthase, bacteria type: fas.
- Long-chain fatty acid => Long-chain acyl-CoA. ATP + Long-chain fatty acid + CoA <=> AMP + Diphosphate + Long-chain acyl-CoA (R00390, EC 6.2.1.3). Catalysed by long-chain-fatty-acid---CoA ligase: BN44_50122; long-chain-fatty-acid---CoA ligase: fadD.
- Malonyl-CoA + Acetyl-CoA => Long-chain acyl-CoA. Acetyl-CoA + n Malonyl-CoA + n NADPH + n NADH + 2n H+ <=> Long-chain acyl-CoA + n CoA + n CO2 + n NADP+ + n NAD+ + n H2O (R12328, EC 2.3.1.-). Catalysed by fatty acid synthase, bacteria type: fas.

## Other genes on the map
- BN44_11510: Putative acyl carrier protein (ACP) [K02078]
- acpM (BN44_50187): Meromycolate extension acyl carrier protein AcpM [K02078]
- BN44_110051: Putative oxidoreductase [K28220; EC 1.1.-.-]

The pathway described above: Fatty acid biosynthesis - Mycobacterium canettii CIPT 140060008
KEGG pathway mcq00061
Class: Metabolism > Lipid metabolism

## Modules complete in this genome
- beta-Oxidation, acyl-CoA synthesis (M00086)
- Fatty acid biosynthesis, initiation (M00082)
- Fatty acid biosynthesis, elongation (M00083)
